Amino sugar and nucleotide sugar metabolism - Staphylococcus aureus subsp. aureus HO 5096 0412 (MRSA)
KEGG pathway sux00520
Organism: Staphylococcus aureus subsp. aureus HO 5096 0412 (MRSA) (Prokaryotes > Bacteria > Bacilli > Staphylococcus)
Projected from a reference pathway through KEGG orthologs, so not all of it need apply to this organism.
Class: Metabolism > Glycan biosynthesis and metabolism

[UDP-MurNAc biosynthesis, Fru-6P => UDP-MurNAc (module M00995, complete in this genome)]
1. D-Fructose 6-phosphate => D-Glucosamine 6-phosphate. L-Glutamine + D-Fructose 6-phosphate <=> L-Glutamate + D-Glucosamine 6-phosphate (R00768, EC 2.6.1.16). Catalysed by glutamine---fructose-6-phosphate transaminase (isomerizing): glmS (SAEMRSA15_20610).
2. D-Glucosamine 6-phosphate <=> alpha-D-Glucosamine 1-phosphate. alpha-D-Glucosamine 1-phosphate <=> D-Glucosamine 6-phosphate (R02060, EC 5.4.2.10). Catalysed by phosphoglucosamine mutase: SAEMRSA15_20670.
3. alpha-D-Glucosamine 1-phosphate => N-Acetyl-alpha-D-glucosamine 1-phosphate. Acetyl-CoA + alpha-D-Glucosamine 1-phosphate <=> CoA + N-Acetyl-alpha-D-glucosamine 1-phosphate (R05332, EC 2.3.1.157). Catalysed by bifunctional UDP-N-acetylglucosamine pyrophosphorylase / glucosamine-1-phosphate N-acetyltransferase: gcaD (SAEMRSA15_04250).
4. N-Acetyl-alpha-D-glucosamine 1-phosphate => UDP-N-acetyl-alpha-D-glucosamine. UTP + N-Acetyl-alpha-D-glucosamine 1-phosphate <=> Diphosphate + UDP-N-acetyl-alpha-D-glucosamine (R00416, EC 2.7.7.23). Catalysed by bifunctional UDP-N-acetylglucosamine pyrophosphorylase / glucosamine-1-phosphate N-acetyltransferase: gcaD.
5. UDP-N-acetyl-alpha-D-glucosamine => UDP-N-acetyl-3-(1-carboxyvinyl)-D-glucosamine. Phosphoenolpyruvate + UDP-N-acetyl-alpha-D-glucosamine <=> UDP-N-acetyl-3-(1-carboxyvinyl)-D-glucosamine + Orthophosphate (R00660, EC 2.5.1.7). Catalysed by UDP-N-acetylglucosamine 1-carboxyvinyltransferase: murA1 (SAEMRSA15_20080), murA2 (SAEMRSA15_20320).
6. UDP-N-acetyl-3-(1-carboxyvinyl)-D-glucosamine => UDP-N-acetylmuramate. UDP-N-acetylmuramate + NAD+ <=> UDP-N-acetyl-3-(1-carboxyvinyl)-D-glucosamine + NADH + H+ (R03191, EC 1.3.1.98). Catalysed by UDP-N-acetylmuramate dehydrogenase: murB (SAEMRSA15_06640). Alternatively: UDP-N-acetylmuramate + NADP+ <=> UDP-N-acetyl-3-(1-carboxyvinyl)-D-glucosamine + NADPH + H+ (R03192, EC 1.3.1.98). Catalysed by UDP-N-acetylmuramate dehydrogenase: murB.

[UDP-Glc biosynthesis, Glc => UDP-Glc (module M00549, complete in this genome)]
1. alpha-D-Glucose => alpha-D-Glucose 6-phosphate. ATP + alpha-D-Glucose <=> ADP + alpha-D-Glucose 6-phosphate (R01786, EC 2.7.1.2). Catalysed by glucokinase: glkA (SAEMRSA15_14670).
2. alpha-D-Glucose 6-phosphate <=> D-Glucose 1-phosphate. D-Glucose 1-phosphate <=> alpha-D-Glucose 6-phosphate (R00959, EC 5.4.2.2). Catalysed by phosphoglucomutase: SAEMRSA15_23900.
3. D-Glucose 1-phosphate <=> UDP-glucose. UTP + D-Glucose 1-phosphate <=> Diphosphate + UDP-glucose (R00289, EC 2.7.7.9). Catalysed by UTP--glucose-1-phosphate uridylyltransferase: gtaB (SAEMRSA15_23980).

[Further reactions]
  D-Fructose 6-phosphate <=> D-Mannose 6-phosphate. D-Mannose 6-phosphate <=> D-Fructose 6-phosphate (R00772, EC 5.3.1.8). Catalysed by mannose-6-phosphate isomerase: SAEMRSA15_20510, pmi (SAEMRSA15_25470).
  UDP-glucose <=> UDP-alpha-D-galactose (R00291, EC 5.1.3.2). Catalysed by UDP-glucose 4-epimerase: SAEMRSA15_00950.
  D-Glucosamine 6-phosphate => D-Fructose 6-phosphate. D-Glucosamine 6-phosphate + H2O <=> D-Fructose 6-phosphate + Ammonia (R00765, EC 3.5.99.6). Catalysed by glucosamine-6-phosphate deaminase: SAEMRSA15_04960.
  UDP-N-acetyl-alpha-D-glucosamine <=> UDP-N-acetyl-D-mannosamine (R00420, EC 5.1.3.14). Catalysed by UDP-N-acetylglucosamine 2-epimerase (non-hydrolysing): capP (SAEMRSA15_01300), mnaA (SAEMRSA15_20190).
  N-Acetyl-D-mannosamine 6-phosphate <=> N-Acetyl-D-glucosamine 6-phosphate. N-Acetyl-D-glucosamine 6-phosphate <=> N-Acetyl-D-mannosamine 6-phosphate (R02087, EC 5.1.3.9). Catalysed by N-acylglucosamine-6-phosphate 2-epimerase: SAEMRSA15_02740.
  N-Acetyl-D-glucosamine 6-phosphate => D-Glucosamine 6-phosphate. N-Acetyl-D-glucosamine 6-phosphate + H2O <=> D-Glucosamine 6-phosphate + Acetate (R02059, EC 3.5.1.25). Catalysed by N-acetylglucosamine-6-phosphate deacetylase: SAEMRSA15_06270.
  N-Acetyl-D-glucosamine => N-Acetyl-D-glucosamine 6-phosphate. Protein N(pi)-phospho-L-histidine + N-Acetyl-D-glucosamine <=> Protein histidine + N-Acetyl-D-glucosamine 6-phosphate (R05199, EC 2.7.1.193). Catalysed by sugar PTS system EIIA component: SAEMRSA15_12850; N-acetylglucosamine PTS system EIICBA or EIICB component: SAEMRSA15_16340.
  N-Acetylmuramic acid 6-phosphate <=> N-Acetyl-D-glucosamine 6-phosphate. (R)-Lactate + N-Acetyl-D-glucosamine 6-phosphate <=> N-Acetylmuramic acid 6-phosphate + H2O (R08555, EC 4.2.1.126). Catalysed by N-acetylmuramic acid 6-phosphate etherase: SAEMRSA15_01560.
  N-Acetylmuramate => N-Acetylmuramic acid 6-phosphate. N-Acetylmuramate + Protein N(pi)-phospho-L-histidine <=> N-Acetylmuramic acid 6-phosphate + Protein histidine (R08559, EC 2.7.1.192). Catalysed by sugar PTS system EIIA component: SAEMRSA15_12850.
  alpha-D-Glucose 6-phosphate <=> beta-D-Fructose 6-phosphate (R02740, EC 5.3.1.9). Catalysed by glucose-6-phosphate isomerase: SAEMRSA15_07920.
  alpha-D-Glucose 6-phosphate <=> D-Fructose 6-phosphate (R13199, EC 5.3.1.9). Catalysed by glucose-6-phosphate isomerase: SAEMRSA15_07920.
  D-Fructose => D-Fructose 6-phosphate. ATP + D-Fructose <=> ADP + D-Fructose 6-phosphate (R00760, EC 2.7.1.4). Catalysed by fructokinase: SAEMRSA15_19480.
  D-Glucose => alpha-D-Glucose 6-phosphate. Protein N(pi)-phospho-L-histidine + D-Glucose <=> Protein histidine + alpha-D-Glucose 6-phosphate (R02738, EC 2.7.1.199). Catalysed by sugar PTS system EIIA component: SAEMRSA15_12850; maltose/glucose PTS system EIICB component: SAEMRSA15_02010; glucose PTS system EIICBA or EIICB component: glcA (SAEMRSA15_01540), glcB (SAEMRSA15_24410).

[Modules complete in this genome]
  UDP-Glc biosynthesis, Glc => UDP-Glc (M00549)
  UDP-GlcNAc biosynthesis, prokaryotes, Fru-6P => UDP-GlcNAc (M00909)
  UDP-MurNAc biosynthesis, Fru-6P => UDP-MurNAc (M00995)
